Lipopolysaccharide biosynthesis in Escherichia coli O104 H4 str 01 09591
Subsystem of AGORA2 Escherichia coli O104 H4 str 01 09591, a genome-scale metabolic model of Escherichia coli O104 H4 str 01 09591, version 2.01. It holds 31 reactions and 28 genes.

reaction | equation | compartment | EC | gene rule | PMID
Glucosyltransferase IV, reversible | phosphate + Sucrose ⇌ D-Fructose + D-Glucose 1-phosphate | cytosol | 2.4.1.- | WP_000810500.1 | -
3-deoxy-D-manno-octulosonic-acid 8-phosphate synthease, reversible | D-Arabinose 5-phosphate + H2O + Phosphoenolpyruvate ⇌ 3-Deoxy-D-manno-octulosonate 8-phosphate + phosphate | cytosol | 2.5.1.55 | HUSEC41_RS06920 | -
3-deoxy-manno-octulosonate-8-phosphatase | H2O + 3-Deoxy-D-manno-octulosonate 8-phosphate → 3-Deoxy-D-manno-2-octulosonate + phosphate | cytosol | 3.1.3.45 | HUSEC41_RS18535 | -
3-deoxy-manno-octulosonate cytidylyltransferase | CTP + 3-Deoxy-D-manno-2-octulosonate → CMP-3-deoxy-D-manno-octulosonate + Diphosphate | cytosol | 2.7.7.38 | (WP_000011590.1 or HUSEC41_RS05150) or (HUSEC41_RS00910 or WP_000922446.1 or HUSEC41_RS08060) | -
3-deoxy-D-manno-octulosonic acid transferase | CMP-3-deoxy-D-manno-octulosonate + KDO-lipid IV(A) ⇌ CMP + H+ + KDO(2)-lipid IV(A) | cytosol | 2.4.99.13 | - | -
Endotoxin Synthesis (lauroyl transferase) | Dodecanoyl-ACP (n-C12:0ACP) + KDO(2)-lipid IV(A) → acyl carrier protein + KDO(2)-lipid IV(A) with laurate | cytosol | 2.3.1.- | HUSEC41_RS06145 or HUSEC41_RS10485 or WP_000183365.1 | -
Endotoxin Synthesis (myristoyl transferase) | KDO(2)-lipid IV(A) with laurate + Myristoyl-ACP (n-C14:0ACP) → acyl carrier protein + KDO(2)-lipid (A) | cytosol | 2.3.1.- | - | -
heptosyltransferase I (LPS core synthesis) | ADP-L-glycero-D-manno-heptose + KDO(2)-lipid (A) → ADP + H+ + heptosyl-kdo2-lipidA | cytosol | 2.4.1.- | HUSEC41_RS21025 | -
heptosyltransferase II (LPS core synthesis) | ADP-L-glycero-D-manno-heptose + heptosyl-kdo2-lipidA → ADP + H+ + heptosyl-heptosyl-kdo2-lipidA | cytosol | 2.4.1.- | HUSEC41_RS21020 | -
LPS heptose kinase I (LPS core synthesis) | ATP + heptosyl-heptosyl-kdo2-lipidA → ADP + H+ + phospho-heptosyl-heptosyl-kdo2-lipidA | cytosol | 2.7.1.166 | HUSEC41_RS21055 | -
heptosyltransferase III (LPS core synthesis) | ADP-L-glycero-D-manno-heptose + phospho-heptosyl-heptosyl-kdo2-lipidA → ADP + H+ + heptosyl-phospho-heptosyl-heptosyl-kdo2-lipidA | cytosol | 2.4.1.- | HUSEC41_RS21065 | -
LPS heptose kinase II (LPS core synthesis) | ATP + heptosyl-phospho-heptosyl-heptosyl-kdo2-lipidA → ADP + H+ + phospho-heptosyl-phospho-heptosyl-heptosyl-kdo2-lipidA | cytosol | 2.7.1.167 | HUSEC41_RS21045 | -
3-deoxy-D-manno-octulosonic acid transferase III (LPS core biosynthesis) | CMP-3-deoxy-D-manno-octulosonate + phospho-heptosyl-phospho-heptosyl-heptosyl-kdo2-lipidA → CMP + H+ + kdo-phospho-heptosyl-phospho-heptosyl-heptosyl-kdo2-lipidA | cytosol | 2.4.99.12 | - | -
rhamnosyltransferase I (LPS core biosynthesis) | dTDP-L-rhamnose + kdo-phospho-heptosyl-phospho-heptosyl-heptosyl-kdo2-lipidA → dTDP + H+ + inner core oligosaccharide lipid A (E coli) | cytosol | 2.4.1.- | - | -
glucosyltransferase I (LPS core synthesis) | inner core oligosaccharide lipid A (E coli) + UDPglucose → glucosyl-inner core oligosaccharide lipid A + H+ + UDP | cytosol | 2.4.1.- | HUSEC41_RS21060 | -
galactosyltransferase I (LPS core synthesis) | glucosyl-inner core oligosaccharide lipid A + UDPglucose → galactosyl-glucosyl-inner core oligosaccharide lipid A + H+ + UDP | cytosol | 2.4.1.- | - | -
glucosyltransferase II (LPS core synthesis) | galactosyl-glucosyl-inner core oligosaccharide lipid A + UDPglucose → glucosyl-galactosyl-glucosyl-inner core oligosaccharide lipid A + H+ + UDP | cytosol | 2.4.1.- | HUSEC41_RS21050 | -
glucosyltransferase III (LPS core synthesis) | glucosyl-galactosyl-glucosyl-inner core oligosaccharide lipid A + UDPglucose → glucosyl-glucosyl-galactosyl-glucosyl-inner core oligosaccharide lipid A + H+ + UDP | cytosol | 2.4.1.- | - | -
heptosyltransferase IV (LPS core synthesis) | ADP-L-glycero-D-manno-heptose + glucosyl-glucosyl-galactosyl-glucosyl-inner core oligosaccharide lipid A → ADP + core oligosaccharide lipid A + H+ | cytosol | 2.4.1.56 | HUSEC41_RS21035 | -
3-deoxy-D-manno-octulosonic acid transferase | CMP-3-deoxy-D-manno-octulosonate + 2,3,23-Tetrakis(beta-hydroxymyristoyl)-D-glucosaminyl-1,6-beta-D-glucosamine 1,4-bisphosphate → CMP + H+ + KDO-lipid IV(A) | cytosol | 2.4.99.12 | - | -
sedoheptulose 7-phosphate isomerase (reversible) | Sedoheptulose 7-phosphate ⇌ D-Glycero-D-manno-heptose 7-phosphate | cytosol | 5.3.1.- | - | -
D-glycero-D-manno-heptose 7-phosphate kinase | ATP + D-Glycero-D-manno-heptose 7-phosphate → ADP + D-Glycero-D-manno-heptose 1,7-bisphosphate + H+ | cytosol | 2.7.1.167, 2.7.7.70 | - | -
D-glycero-D-manno-heptose 1,7-bisphosphate phosphatase | D-Glycero-D-manno-heptose 1,7-bisphosphate + H2O → D-Glycero-D-manno-heptose 1-phosphate + phosphate | cytosol | 3.1.3.82, 3.1.3.83 | HUSEC41_RS01055 or WP_001299673.1 | -
D-glycero-D-manno-hepose 1-phosphate adenyltransferase | ATP + D-Glycero-D-manno-heptose 1-phosphate + H+ → ADP-D-glycero-D-manno-heptose + Diphosphate | cytosol | 2.7.1.167, 2.7.7.70 | - | -
ADP-D-glycero-D-manno-heptose epimerase | ADP-D-glycero-D-manno-heptose → ADP-L-glycero-D-manno-heptose | cytosol | 5.1.3.20 | HUSEC41_RS21015 | -
dTDP-4-dehydrorhamnose reductase, reversible | dTDP-4-dehydro-6-deoxy-L-mannose(2-) + H+ + NADPH ⇌ dTDP-L-rhamnose + NADP+ | cytosol | 1.1.1.133 | - | -
UDP-3-O-acetylglucosamine deacetylase | H2O + UDP-3-O-(3-hydroxytetradecanoyl)-N-acetylglucosamine → Acetate + UDP-3-O-(3-hydroxytetradecanoyl)-D-glucosamine | cytosol | 3.5.1.108 | HUSEC41_RS00495 or WP_000595482.1 | -
UDP-3-O-(3-hydroxymyristoyl)glucosamine acyltransferase | (R)-3-Hydroxytetradecanoyl-[acyl-carrier protein] + UDP-3-O-(3-hydroxytetradecanoyl)-D-glucosamine → acyl carrier protein + H+ + UDP-2,3-bis(3-hydroxytetradecanoyl)glucosamine | cytosol | 2.3.1.191 | HUSEC41_RS00930 | -
Lipid A disaccaride synthase | 2,3-Bis(3-hydroxytetradecanoyl)-beta-D-glucosaminyl 1-phosphate + UDP-2,3-bis(3-hydroxytetradecanoyl)glucosamine → H+ + Lipid A Disaccharide + UDP | cytosol | 2.4.1.182 | - | -
Tetraacyldisaccharide 4kinase | ATP + Lipid A Disaccharide → ADP + H+ + 2,3,23-Tetrakis(beta-hydroxymyristoyl)-D-glucosaminyl-1,6-beta-D-glucosamine 1,4-bisphosphate | cytosol | 2.7.1.130 | WP_000570540.1 or HUSEC41_RS05135 | -
UDP-sugar hydrolase | H2O + UDP-2,3-bis(3-hydroxytetradecanoyl)glucosamine → 2 H+ + 2,3-Bis(3-hydroxytetradecanoyl)-beta-D-glucosaminyl 1-phosphate + UMP | cytosol | 3.6.1.45 | HUSEC41_RS02805 | -